AGORA2 Klebsiella sp MS 92 3: Lysine metabolism
Organism: Klebsiella sp MS 92 3
8 reactions and 8 genes.
Reactions are grouped by the subsystem they have in other AGORA2 strains.

reaction | equation | compartment | EC | gene rule | PMID
L2A6ODs: L-2-Amino-6-oxopimelate conversion to 2,3,4,5-Tetrahydrodipicolinate (spontaneous) | L-2-Amino-6-oxopimelate → H2O + H+ + 2,3,4,5-Tetrahydrodipicolinate | cytoplasm | - | - | -
THDPS: tetrahydrodipicolinate succinylase | H2O + Succinyl-CoA + 2,3,4,5-Tetrahydrodipicolinate → CoA + N-Succinyl-2-L-amino-6-oxoheptanedioate | cytoplasm | 2.3.1.117 | HMPREF9538_RS19115 | -
SDPTA: succinyldiaminopimelate transaminase | 2-Oxoglutarate + N-Succinyl-LL-2,6-diaminoheptanedioate ⇌ L-glutamate + N-Succinyl-2-L-amino-6-oxoheptanedioate | cytoplasm | 2.6.1.17 | HMPREF9538_RS22650 | -
SDPDS: succinyl-diaminopimelate desuccinylase | H2O + N-Succinyl-LL-2,6-diaminoheptanedioate → LL-2,6-Diaminoheptanedioate + Succinate | cytoplasm | 3.5.1.18 | HMPREF9538_RS03465 | -
DAPE: diaminopimelate epimerase | LL-2,6-Diaminoheptanedioate ⇌ meso-2,6-Diaminoheptanedioate | cytoplasm | 5.1.1.7 | HMPREF9538_RS24805 | -
DAPDC: diaminopimelate decarboxylase | meso-2,6-Diaminoheptanedioate + H+ → CO2 + L-lysine | cytoplasm | 4.1.1.20 | HMPREF9538_RS06345 | -
LYSAM: Lysine 2,3-aminomutase (EC 5.4.3.2) | L-lysine ⇌ (3S)-3,6-Diaminohexanoate | cytoplasm | 5.4.3.2 | HMPREF9538_RS0127385 | -
LYSDC: lysine decarboxylase | H+ + L-lysine → 1,5-Diaminopentane + CO2 | cytoplasm | 4.1.1.18 | HMPREF9538_RS09545 or HMPREF9538_RS19015 | -

Genes: HMPREF9538_RS06345, HMPREF9538_RS24805, HMPREF9538_RS0127385, HMPREF9538_RS09545, HMPREF9538_RS19015, HMPREF9538_RS03465, HMPREF9538_RS22650, HMPREF9538_RS19115